Path2Models BMID000000141678: Fatty acid biosynthesis
Organism: Rhodopseudomonas palustris (strain DX-1)
44 reactions and 29 genes.
The model assigns no subsystems; reactions are grouped by the KEGG pathway of their KEGG reaction, so a group may be only a fragment of its pathway. Arrows are two-way because the pipeline did not curate directions.

reaction | equation | compartment | EC | gene rule | PMID
MNXR1839_i: R07765 | H(+) + NADH(2-) + (2E)-Octadecenoyl-[acp] <=> Octadecanoyl-[acyl-carrier protein] + NAD(+) | intracellular | 1.3.1.93 | Rpdx1_0264 or Rpdx1_1371 or Rpdx1_4750 | -
MNXR1835_i: Hexadecanoyl-[acyl-carrier protein]:malonyl-CoA C-acyltransferase(decarboxylating, oxoacyl- and enoyl-reducing) | H(+) + NADH(2-) + trans-Hexadec-2-enoyl-[acp] <=> NAD(+) + palmitoyl-[acyl-carrier protein] | intracellular | 1.3.1.9, 2.3.1.86 | Rpdx1_0264 or Rpdx1_1371 or Rpdx1_4750 | -
MNXR36453_i: R07762 | CO(2) + 3-Oxostearoyl-[acp] + holo-[acyl-carrier protein] <=> carboxyacetyl-[acyl-carrier protein] + palmitoyl-[acyl-carrier protein] | intracellular | 2.3.1.179, 2.3.1.199, 2.3.1.41 | Rpdx1_2355 or Rpdx1_3492 or Rpdx1_3493 or Rpdx1_0263 | -
MNXR1836_i: Hexadecanoyl-[acyl-carrier protein:malonyl-CoA C-acyltransferase(decarboxylating, oxoacyl- and enoyl-reducing and thioester-hydrolysing) | H(+) + trans-Hexadec-2-enoyl-[acp] + NADPH <=> NADP(+) + palmitoyl-[acyl-carrier protein] | intracellular | 1.3.1.10, 2.3.1.85 | Rpdx1_0264 or Rpdx1_1371 or Rpdx1_4750 | -
MNXR192_i: R07763 | H(+) + 3-Oxostearoyl-[acp] + NADPH <=> 3-Hydroxyoctadecanoyl-[acp] + NADP(+) | intracellular | 1.1.1.100 | Rpdx1_1056 or Rpdx1_1057 or Rpdx1_1900 or Rpdx1_2134 or Rpdx1_2353 or Rpdx1_3366 or Rpdx1_3839 | -
MNXR148_i: R07764 | H2O + (2E)-Octadecenoyl-[acp] <=> 3-Hydroxyoctadecanoyl-[acp] | intracellular | 4.2.1.134 | Rpdx1_2593 or Rpdx1_3491 | -
MNXR190_i: (3R)-3-Hydroxypalmitoyl-[acyl-carrier-protein]:NADP+ oxidoreductase | H(+) + 3-oxopalmitoyl-[acyl-carrier protein] + NADPH <=> (3R)-3-Hydroxypalmitoyl-[acyl-carrier protein] + NADP(+) | intracellular | 1.1.1.100, 2.3.1.85, 2.3.1.86 | Rpdx1_1056 or Rpdx1_1057 or Rpdx1_1900 or Rpdx1_2134 or Rpdx1_2353 or Rpdx1_3366 or Rpdx1_3839 | -
MNXR146_i: (3R)-3-Hydroxypalmitoyl-[acyl-carrier-protein] hydro-lyase | H2O + trans-Hexadec-2-enoyl-[acp] <=> (3R)-3-Hydroxypalmitoyl-[acyl-carrier protein] | intracellular | 2.3.1.85, 2.3.1.86, 4.2.1.59, 4.2.1.61 | Rpdx1_0262 or Rpdx1_2593 or Rpdx1_3491 | -
MNXR188_i: (3R)-3-Hydroxytetradecanoyl-[acyl-carrier-protein]:NADP+ oxidoreductase | H(+) + 3-Oxotetradecanoyl-[acp] + NADPH <=> (3R)-3-Hydroxytetradecanoyl-[acyl-carrier protein] + NADP(+) | intracellular | 1.1.1.100, 2.3.1.85, 2.3.1.86 | Rpdx1_1056 or Rpdx1_1057 or Rpdx1_1900 or Rpdx1_2134 or Rpdx1_2353 or Rpdx1_3366 or Rpdx1_3839 | -
MNXR144_i: (3R)-3-Hydroxypalmitoyl-[acyl-carrier-protein] hydro-lyase | H2O + trans-Tetradec-2-enoyl-[acp] <=> (3R)-3-Hydroxytetradecanoyl-[acyl-carrier protein] | intracellular | 2.3.1.85, 2.3.1.86, 4.2.1.59, 4.2.1.61 | Rpdx1_0262 or Rpdx1_2593 or Rpdx1_3491 | -
MNXR186_i: (3R)-3-Hydroxydodecanoyl-[acyl-carrier-protein]:NADP+ oxidoreductase | H(+) + 3-Oxododecanoyl-[acp] + NADPH <=> (R)-3-Hydroxydodecanoyl-[acp] + NADP(+) | intracellular | 1.1.1.100, 2.3.1.85, 2.3.1.86 | Rpdx1_1056 or Rpdx1_1057 or Rpdx1_1900 or Rpdx1_2134 or Rpdx1_2353 or Rpdx1_3366 or Rpdx1_3839 | -
MNXR142_i: (3R)-3-Hydroxybutanoyl-[acyl-carrier-protein] hydro-lyase | H2O + trans-Dodec-2-enoyl-[acp] <=> (R)-3-Hydroxydodecanoyl-[acp] | intracellular | 2.3.1.85, 2.3.1.86, 4.2.1.58, 4.2.1.59, 4.2.1.60, 4.2.1.61 | Rpdx1_0262 or Rpdx1_2593 or Rpdx1_3491 | -
MNXR185_i: (3R)-3-Hydroxydecanoyl-[acyl-carrier-protein]:NADP+ oxidoreductase | H(+) + 3-Oxodecanoyl-[acp] + NADPH <=> (3R)-3-Hydroxydecanoyl-[acyl-carrier protein] + NADP(+) | intracellular | 1.1.1.100, 2.3.1.85, 2.3.1.86 | Rpdx1_1056 or Rpdx1_1057 or Rpdx1_1900 or Rpdx1_2134 or Rpdx1_2353 or Rpdx1_3366 or Rpdx1_3839 | -
MNXR141_i: (3R)-3-Hydroxybutanoyl-[acyl-carrier-protein] hydro-lyase | H2O + trans-Dec-2-enoyl-[acp] <=> (3R)-3-Hydroxydecanoyl-[acyl-carrier protein] | intracellular | 2.3.1.85, 2.3.1.86, 4.2.1.58, 4.2.1.59, 4.2.1.60, 4.2.1.61 | Rpdx1_0262 or Rpdx1_2593 or Rpdx1_3491 | -
MNXR196_i: (3R)-3-Hydroxyoctanoyl-[acyl-carrier-protein]:NADP+ oxidoreductase | H(+) + 3-Oxooctanoyl-[acp] + NADPH <=> (3R)-3-Hydroxyoctanoyl-[acyl-carrier protein] + NADP(+) | intracellular | 1.1.1.100, 2.3.1.85, 2.3.1.86 | Rpdx1_1056 or Rpdx1_1057 or Rpdx1_1900 or Rpdx1_2134 or Rpdx1_2353 or Rpdx1_3366 or Rpdx1_3839 | -
MNXR152_i: (3R)-3-Hydroxybutanoyl-[acyl-carrier-protein] hydro-lyase | H2O + trans-Oct-2-enoyl-[acp] <=> (3R)-3-Hydroxyoctanoyl-[acyl-carrier protein] | intracellular | 2.3.1.85, 2.3.1.86, 4.2.1.58, 4.2.1.59, 4.2.1.61 | Rpdx1_0262 or Rpdx1_2593 or Rpdx1_3491 | -
MNXR195_i: (3R)-3-Hydroxyhexanoyl-[acyl-carrier-protein]:NADP+ oxidoreductase | H(+) + 3-Oxohexanoyl-[acp] + NADPH <=> (R)-3-Hydroxyhexanoyl-[acp] + NADP(+) | intracellular | 1.1.1.100, 2.3.1.85, 2.3.1.86 | Rpdx1_1056 or Rpdx1_1057 or Rpdx1_1900 or Rpdx1_2134 or Rpdx1_2353 or Rpdx1_3366 or Rpdx1_3839 | -
MNXR151_i: (3R)-3-Hydroxybutanoyl-[acyl-carrier-protein] hydro-lyase | H2O + trans-Hex-2-enoyl-[acp] <=> (R)-3-Hydroxyhexanoyl-[acp] | intracellular | 2.3.1.85, 2.3.1.86, 4.2.1.58, 4.2.1.59 | Rpdx1_0262 or Rpdx1_2593 or Rpdx1_3491 | -
MNXR15709_i: (3R)-3-Hydroxybutanoyl-[acyl-carrier protein]:NADP+ oxidoreductase | H(+) + acetoacetyl-[acyl-carrier protein] + NADPH <=> NADP(+) + (3R)-3-Hydroxybutanoyl-[acyl-carrier protein] | intracellular | 1.1.1.100, 2.3.1.85, 2.3.1.86 | Rpdx1_1056 or Rpdx1_1057 or Rpdx1_1900 or Rpdx1_2134 or Rpdx1_2353 or Rpdx1_3366 or Rpdx1_3839 | -
MNXR7646_i: (3R)-3-Hydroxybutanoyl-[acyl-carrier-protein] hydro-lyase | H2O + But-2-enoyl-[acyl-carrier protein] <=> (3R)-3-Hydroxybutanoyl-[acyl-carrier protein] | intracellular | 4.2.1.58, 4.2.1.59 | Rpdx1_0262 or Rpdx1_2593 or Rpdx1_3491 | -
MNXR1832_i: Tetradecanoyl-[acyl-carrier protein]:malonyl-CoA C-acyltransferase(decarboxylating, oxoacyl- and enoyl-reducing and thioester-hydrolysing) | H(+) + trans-Tetradec-2-enoyl-[acp] + NADPH <=> NADP(+) + myristoyl-[acyl-carrier protein] | intracellular | 1.3.1.10, 2.3.1.85 | Rpdx1_0264 or Rpdx1_1371 or Rpdx1_4750 | -
MNXR36129_i: Tetradecanoyl-[acyl-carrier protein]:malonyl-[acyl-carrier-protein] C-acyltransferase (decarboxylating) | CO(2) + 3-oxopalmitoyl-[acyl-carrier protein] + holo-[acyl-carrier protein] <=> carboxyacetyl-[acyl-carrier protein] + myristoyl-[acyl-carrier protein] | intracellular | 2.3.1.179, 2.3.1.180, 2.3.1.41, 2.3.1.85, 2.3.1.86 | Rpdx1_2355 or Rpdx1_3492 or Rpdx1_3493 or Rpdx1_0263 | -
MNXR36022_i: Acyl-[acyl-carrier-protein]:malonyl-[acyl-carrier-protein] C-acyltransferase (decarboxylating) | acetyl-[acyl-carrier protein] + carboxyacetyl-[acyl-carrier protein] <=> acetoacetyl-[acyl-carrier protein] + CO(2) + holo-[acyl-carrier protein] | intracellular | 2.3.1.179, 2.3.1.180, 2.3.1.41, 2.3.1.85, 2.3.1.86 | Rpdx1_2763 or Rpdx1_0263 or Rpdx1_2355 or Rpdx1_3492 or Rpdx1_3493 | -
MNXR35617_i: acetyl-CoA:[acyl-carrier-protein] S-acetyltransferase | CoA + acetyl-[acyl-carrier protein] <=> acetyl-CoA(4-) + holo-[acyl-carrier protein] | intracellular | 2.3.1.179, 2.3.1.180, 2.3.1.38, 2.3.1.41, 2.3.1.85, 2.3.1.86 | Rpdx1_2763 | -
MNXR54913_i: dodecanoyl-[acyl-carrier-protein]:malonyl-[acyl-carrier-protein] C-acyltransferase (decarboxylating) | CO(2) + 3-Oxotetradecanoyl-[acp] + holo-[acyl-carrier protein] <=> carboxyacetyl-[acyl-carrier protein] + a dodecanoyl-[acp] | intracellular | 2.3.1.179, 2.3.1.180, 2.3.1.41, 2.3.1.85, 2.3.1.86 | Rpdx1_2355 or Rpdx1_3492 or Rpdx1_3493 or Rpdx1_0263 | -
MNXR55308_i: Dodecanoyl-[acyl-carrier protein]:malonyl-CoA C-acyltransferase(decarboxylating, oxoacyl- and enoyl-reducing) | H(+) + NADH(2-) + trans-Dodec-2-enoyl-[acp] <=> a dodecanoyl-[acp] + NAD(+) | intracellular | 1.3.1.9, 2.3.1.86 | Rpdx1_0264 or Rpdx1_1371 or Rpdx1_4750 | -
MNXR55309_i: Dodecanoyl-[acyl-carrier protein]: malonyl-CoA C-acyltransferase(decarboxylating, oxoacyl- and enoyl-reducing and thioester-hydrolysing) | H(+) + trans-Dodec-2-enoyl-[acp] + NADPH <=> NADP(+) + a dodecanoyl-[acp] | intracellular | 1.3.1.10, 2.3.1.85 | Rpdx1_0264 or Rpdx1_1371 or Rpdx1_4750 | -
MNXR36855_i: Dodecanoyl-[acyl-carrier-protein] hydrolase | H2O + a dodecanoyl-[acp] <=> H(+) + laurate + holo-[acyl-carrier protein] | intracellular | 3.1.2.14, 3.1.2.21 | - | -
MNXR36128_i: Decanoyl-[acyl-carrier protein]:malonyl-[acyl-carrier-protein] C-acyltransferase (decarboxylating) | CO(2) + 3-Oxododecanoyl-[acp] + holo-[acyl-carrier protein] <=> decanoyl-[acyl-carrier protein] + carboxyacetyl-[acyl-carrier protein] | intracellular | 2.3.1.179, 2.3.1.180, 2.3.1.41, 2.3.1.85, 2.3.1.86 | Rpdx1_2355 or Rpdx1_3492 or Rpdx1_3493 or Rpdx1_0263 | -
MNXR1825_i: Decanoyl-[acyl-carrier protein]:malonyl-CoA C-acyltransferase(decarboxylating, oxoacyl- and enoyl-reducing) | H(+) + NADH(2-) + trans-Dec-2-enoyl-[acp] <=> decanoyl-[acyl-carrier protein] + NAD(+) | intracellular | 1.3.1.9, 2.3.1.86 | Rpdx1_0264 or Rpdx1_1371 or Rpdx1_4750 | -
MNXR1826_i: Decanoyl-[acyl-carrier protein]:malonyl-CoA C-acyltransferase(decarboxylating, oxoacyl- and enoyl-reducing and thioester-hydrolysing) | H(+) + trans-Dec-2-enoyl-[acp] + NADPH <=> decanoyl-[acyl-carrier protein] + NADP(+) | intracellular | 1.3.1.10, 2.3.1.85 | Rpdx1_0264 or Rpdx1_1371 or Rpdx1_4750 | -
MNXR1848_i: Octanoyl-[acyl-carrier protein]:malonyl-CoA C-acyltransferase(decarboxylating, oxoacyl- and enoyl-reducing and thioester-hydrolysing) | H(+) + trans-Oct-2-enoyl-[acp] + NADPH <=> NADP(+) + octanoyl-[acyl-carrier protein] | intracellular | 1.3.1.10, 2.3.1.85 | Rpdx1_0264 or Rpdx1_1371 or Rpdx1_4750 | -
MNXR1846_i: Hexanoyl-[acyl-carrier protein]:oxoacyl- and enoyl-reducing and thioester-hydrolysing) | H(+) + trans-Hex-2-enoyl-[acp] + NADPH <=> Hexanoyl-[acp] + NADP(+) | intracellular | 1.3.1.10, 2.3.1.85 | Rpdx1_0264 or Rpdx1_1371 or Rpdx1_4750 | -
MNXR36126_i: hexanoyl-[acyl-carrier protein]:malonyl-[acyl-carrier-protein] C-acyltransferase (decarboxylating) | CO(2) + 3-Oxooctanoyl-[acp] + holo-[acyl-carrier protein] <=> carboxyacetyl-[acyl-carrier protein] + Hexanoyl-[acp] | intracellular | 2.3.1.179, 2.3.1.180, 2.3.1.41, 2.3.1.85, 2.3.1.86 | Rpdx1_2355 or Rpdx1_3492 or Rpdx1_3493 or Rpdx1_0263 | -
MNXR1845_i: Hexanoyl-[acyl-carrier protein]:malonyl-CoA C-acyltransferase(decarboxylating, oxoacyl- and enoyl-reducing) | H(+) + NADH(2-) + trans-Hex-2-enoyl-[acp] <=> Hexanoyl-[acp] + NAD(+) | intracellular | 1.3.1.9, 2.3.1.86 | Rpdx1_0264 or Rpdx1_1371 or Rpdx1_4750 | -
MNXR1831_i: Tetradecanoyl-[acyl-carrier protein]:malonyl-CoA C-acyltransferase(decarboxylating, oxoacyl- and enoyl-reducing) | H(+) + NADH(2-) + trans-Tetradec-2-enoyl-[acp] <=> myristoyl-[acyl-carrier protein] + NAD(+) | intracellular | 1.3.1.9, 2.3.1.86 | Rpdx1_0264 or Rpdx1_1371 or Rpdx1_4750 | -
MNXR1847_i: Octanoyl-[acyl-carrier protein]:malonyl-CoA C-acyltransferase(decarboxylating, oxoacyl- and enoyl-reducing) | H(+) + NADH(2-) + trans-Oct-2-enoyl-[acp] <=> NAD(+) + octanoyl-[acyl-carrier protein] | intracellular | 1.3.1.9, 2.3.1.86 | Rpdx1_0264 or Rpdx1_1371 or Rpdx1_4750 | -
MNXR1843_i: Butyryl-[acyl-carrier protein]:malonyl-CoA C-acyltransferase(decarboxylating, oxoacyl- and enoyl-reducing) | H(+) + NADH(2-) + But-2-enoyl-[acyl-carrier protein] <=> Butyryl-[acp] + NAD(+) | intracellular | 1.3.1.9, 2.3.1.86 | Rpdx1_0264 or Rpdx1_1371 or Rpdx1_4750 | -
MNXR36125_i: butyryl-[acyl-carrier protein]:malonyl-[acyl-carrier-protein] C-acyltransferase (decarboxylating) | CO(2) + 3-Oxohexanoyl-[acp] + holo-[acyl-carrier protein] <=> carboxyacetyl-[acyl-carrier protein] + Butyryl-[acp] | intracellular | 2.3.1.179, 2.3.1.180, 2.3.1.41, 2.3.1.85, 2.3.1.86 | Rpdx1_2355 or Rpdx1_3492 or Rpdx1_3493 or Rpdx1_0263 | -
MNXR1844_i: Butyryl-[acyl-carrier protein]:malonyl-CoA C-acyltransferase(decarboxylating, oxoacyl- and enoyl-reducing and thioester-hydrolysing) | H(+) + But-2-enoyl-[acyl-carrier protein] + NADPH <=> Butyryl-[acp] + NADP(+) | intracellular | 1.3.1.10 | Rpdx1_0264 or Rpdx1_1371 or Rpdx1_4750 | -
MNXR36127_i: Octanoyl-[acyl-carrier protein]:malonyl-[acyl-carrier-protein] C-acyltransferase (decarboxylating) | CO(2) + 3-Oxodecanoyl-[acp] + holo-[acyl-carrier protein] <=> carboxyacetyl-[acyl-carrier protein] + octanoyl-[acyl-carrier protein] | intracellular | 2.3.1.179, 2.3.1.180, 2.3.1.41, 2.3.1.85, 2.3.1.86 | Rpdx1_2355 or Rpdx1_3492 or Rpdx1_3493 or Rpdx1_0263 | -
MNXR35619_i: Malonyl-CoA:[acyl-carrier-protein] S-malonyltransferase | CoA + carboxyacetyl-[acyl-carrier protein] <=> malonyl-CoA(5-) + holo-[acyl-carrier protein] | intracellular | 2.3.1.0, 2.3.1.39, 2.3.1.85, 2.3.1.86 | Rpdx1_2352 | -
MNXR358_i: Acetyl-CoA:carbon-dioxide ligase (ADP-forming) | H(+) + malonyl-CoA(5-) + ADP + phosphate <=> acetyl-CoA(4-) + ATP + bicarbonate | intracellular | 6.4.1.2 | Rpdx1_0073 or Rpdx1_0539 or Rpdx1_3073 or Rpdx1_3074 | -
MNXR2003_i: Palmitate:CoA ligase (AMP-forming) | diphosphate(3-) + AMP + palmitoyl-CoA <=> palmitate + CoA + ATP | intracellular | 6.2.1.12, 6.2.1.3 | Rpdx1_1634 or Rpdx1_3383 or Rpdx1_3765 or Rpdx1_4302 or Rpdx1_4486 or Rpdx1_5010 | -

Genes: Rpdx1_0264, Rpdx1_1371, Rpdx1_4750, Rpdx1_2593, Rpdx1_3491, Rpdx1_2355, Rpdx1_3492, Rpdx1_3493, Rpdx1_0263, Rpdx1_1056, Rpdx1_1057, Rpdx1_1900, Rpdx1_2134, Rpdx1_2353, Rpdx1_3366, Rpdx1_3839, Rpdx1_2763, Rpdx1_0262, Rpdx1_2352, Rpdx1_1634, Rpdx1_3383, Rpdx1_3765, Rpdx1_4302, Rpdx1_4486, Rpdx1_5010, Rpdx1_0073, Rpdx1_0539, Rpdx1_3073, Rpdx1_3074